Biosynthesis of unsaturated fatty acids in Desulfovibrio aespoeensis (strain ATCC 700646 / DSM 10631 / Aspo-2)
Subsystem of Path2Models BMID000000141226, a genome-scale metabolic model of Desulfovibrio aespoeensis (strain ATCC 700646 / DSM 10631 / Aspo-2). It holds 7 reactions and 7 genes.
The model assigns no subsystems; reactions are grouped by the KEGG pathway of their KEGG reaction, so a group may be only a fragment of its pathway. Arrows are two-way because the pipeline did not curate directions.

1. R07764, EC 4.2.1.134
   H2O + (2E)-Octadecenoyl-[acp] <=> 3-Hydroxyoctadecanoyl-[acp]  (intracellular)
   Genes: Daes_1402

2. R07763, EC 1.1.1.100
   H(+) + 3-Oxostearoyl-[acp] + NADPH <=> 3-Hydroxyoctadecanoyl-[acp] + NADP(+)  (intracellular)
   Genes: Daes_2796

3. R07759, EC 1.1.1.-, 1.1.1.211, 1.1.1.330
   H(+) + 3-oxooctadecanoyl-CoA(4-) + NADPH <=> 3-hydroxyoctadecanoyl-CoA(4-) + NADP(+)  (intracellular)
   Genes: Daes_2796

4. R07762, EC 2.3.1.179, 2.3.1.199, 2.3.1.41
   CO(2) + 3-Oxostearoyl-[acp] + holo-[acyl-carrier protein] <=> carboxyacetyl-[acyl-carrier protein] + palmitoyl-[acyl-carrier protein]  (intracellular)
   Genes: Daes_2794

5. Oleoyl-CoA hydrolase, EC 3.1.2.-, 3.1.2.2, 3.1.2.20
   H2O + oleoyl-CoA(4-) <=> H(+) + CoA + oleate  (intracellular)
   Genes: Daes_1936

6. Stearoyl-CoA hydrolase, EC 3.1.2.2, 3.1.2.20
   H2O + stearoyl-CoA(4-) <=> H(+) + CoA + stearate  (intracellular)
   Genes: Daes_1936

7. Palmitoyl-CoA hydrolase, EC 3.1.2.2, 3.1.2.22
   H2O + palmitoyl-CoA <=> H(+) + palmitate + CoA  (intracellular)
   Genes: Daes_1936 or Daes_2654 or Daes_2852 or Daes_2972

Genes: Daes_1402, Daes_2794, Daes_2796, Daes_1936, Daes_2654, Daes_2852, Daes_2972